# Valine, leucine and isoleucine degradation - Allobosea sp. F3-2
KEGG pathway bof00280
Organism: Allobosea sp. F3-2 (Prokaryotes > Bacteria > Alphaproteobacteria > Allobosea)
Genes are placed on KEGG's reference pathway by orthology. The organism may not use every step.
Class: Metabolism > Amino acid metabolism

Propanoyl-CoA metabolism, propanoyl-CoA => succinyl-CoA (module M00741, complete in this genome):
(1) Propanoyl-CoA => (S)-Methylmalonyl-CoA. ATP + Propanoyl-CoA + HCO3- <=> ADP + Orthophosphate + (S)-Methylmalonyl-CoA (R01859, EC 6.4.1.3). Catalysed by propionyl-CoA carboxylase alpha subunit: FQV39_01405; propionyl-CoA carboxylase beta subunit: FQV39_00160.
(2) (S)-Methylmalonyl-CoA <=> (R)-Methylmalonyl-CoA. (R)-Methylmalonyl-CoA <=> (S)-Methylmalonyl-CoA (R02765, EC 5.1.99.1). Catalysed by methylmalonyl-CoA/ethylmalonyl-CoA epimerase: mce (FQV39_02025).
(3) (R)-Methylmalonyl-CoA <=> Succinyl-CoA (R00833, EC 5.4.99.2). Catalysed by methylmalonyl-CoA mutase: FQV39_11080, scpA (FQV39_11090).

Leucine degradation, leucine => acetoacetate + acetyl-CoA (module M00036, partly present):
(1) L-Leucine <=> 4-Methyl-2-oxopentanoate. L-Leucine + 2-Oxoglutarate <=> 4-Methyl-2-oxopentanoate + L-Glutamate (R01090, EC 2.6.1.42). Catalysed by branched-chain amino acid aminotransferase: FQV39_11875, FQV39_26920.
(2) 4-Methyl-2-oxopentanoate + Enzyme N6-(lipoyl)lysine => [Dihydrolipoyllysine-residue (2-methylpropanoyl)transferase] S-(3-methylbutanoyl)dihydrolipoyllysine. 4-Methyl-2-oxopentanoate + Thiamin diphosphate <=> 3-Methyl-1-hydroxybutyl-ThPP + CO2 (R07601, EC 1.2.4.4). Catalysed by 2-oxoisovalerate dehydrogenase E1 component subunit alpha: FQV39_16020; 2-oxoisovalerate dehydrogenase E1 component subunit beta: FQV39_16015. Then: 3-Methyl-1-hydroxybutyl-ThPP + Enzyme N6-(lipoyl)lysine <=> [Dihydrolipoyllysine-residue (2-methylpropanoyl)transferase] S-(3-methylbutanoyl)dihydrolipoyllysine + Thiamin diphosphate (R07602, EC 1.2.4.4). Catalysed by 2-oxoisovalerate dehydrogenase E1 component subunit alpha: FQV39_16020; 2-oxoisovalerate dehydrogenase E1 component subunit beta: FQV39_16015.
(3) [Dihydrolipoyllysine-residue (2-methylpropanoyl)transferase] S-(3-methylbutanoyl)dihydrolipoyllysine => 3-Methylbutanoyl-CoA + Enzyme N6-(dihydrolipoyl)lysine. 3-Methylbutanoyl-CoA + Enzyme N6-(dihydrolipoyl)lysine <=> CoA + [Dihydrolipoyllysine-residue (2-methylpropanoyl)transferase] S-(3-methylbutanoyl)dihydrolipoyllysine (R04097, EC 2.3.1.168). Catalysed by 2-oxoisovalerate dehydrogenase E2 component (dihydrolipoyl transacylase): FQV39_16010.
(4) Enzyme N6-(dihydrolipoyl)lysine => Enzyme N6-(lipoyl)lysine. Enzyme N6-(dihydrolipoyl)lysine + NAD+ <=> Enzyme N6-(lipoyl)lysine + NADH + H+ (R07618, EC 1.8.1.4). Catalysed by dihydrolipoyl dehydrogenase: FQV39_25475, lpdA (FQV39_03160), lpdA (FQV39_16000).
(5) From the product of step 3: 3-Methylbutanoyl-CoA => 3-Methylcrotonyl-CoA. 3-Methylbutanoyl-CoA + FAD <=> 3-Methylcrotonyl-CoA + FADH2 (R04095, EC 1.3.8.4, 1.3.8.7). Catalysed by acyl-CoA dehydrogenase: FQV39_07715, FQV39_10060, FQV39_12900, FQV39_18905, FQV39_32470, FQV39_32870, FQV39_06300; isovaleryl-CoA dehydrogenase: FQV39_01455.
(6) 3-Methylcrotonyl-CoA => 3-Methylglutaconyl-CoA. ATP + 3-Methylcrotonyl-CoA + HCO3- <=> ADP + Orthophosphate + 3-Methylglutaconyl-CoA (R04138, EC 6.4.1.4). Catalysed by 3-methylcrotonyl-CoA carboxylase alpha subunit: FQV39_01530, FQV39_12910; 3-methylcrotonyl-CoA carboxylase beta subunit: FQV39_01505, FQV39_12905.
(7) 3-Methylglutaconyl-CoA <=> (S)-3-Hydroxy-3-methylglutaryl-CoA. Reaction R02085. No gene is listed for this step.
(8) (S)-3-Hydroxy-3-methylglutaryl-CoA => Acetoacetate. (S)-3-Hydroxy-3-methylglutaryl-CoA <=> Acetyl-CoA + Acetoacetate (R01360, EC 4.1.3.4). Catalysed by hydroxymethylglutaryl-CoA lyase: FQV39_29885.

Further reactions:
  L-Leucine <=> 4-Methyl-2-oxopentanoate. L-Leucine + H2O + NAD+ <=> 4-Methyl-2-oxopentanoate + Ammonia + NADH + H+ (R01088, EC 1.4.1.9). Catalysed by leucine dehydrogenase: FQV39_29280.
  3-Methyl-2-oxobutanoic acid + Thiamin diphosphate => 2-Methyl-1-hydroxypropyl-ThPP. 3-Methyl-2-oxobutanoic acid + Thiamin diphosphate <=> 2-Methyl-1-hydroxypropyl-ThPP + CO2 (R07599, EC 1.2.4.4). Catalysed by 2-oxoisovalerate dehydrogenase E1 component subunit alpha: FQV39_16020; 2-oxoisovalerate dehydrogenase E1 component subunit beta: FQV39_16015.
  2-Methyl-1-hydroxypropyl-ThPP + Enzyme N6-(lipoyl)lysine <=> [Dihydrolipoyllysine-residue (2-methylpropanoyl)transferase] S-(2-methylpropanoyl)dihydrolipoyllysine + Thiamin diphosphate (R07600, EC 1.2.4.4). Catalysed by 2-oxoisovalerate dehydrogenase E1 component subunit alpha: FQV39_16020; 2-oxoisovalerate dehydrogenase E1 component subunit beta: FQV39_16015.
  (S)-3-Methyl-2-oxopentanoic acid + Thiamin diphosphate => 2-Methyl-1-hydroxybutyl-ThPP. (S)-3-Methyl-2-oxopentanoic acid + Thiamin diphosphate <=> 2-Methyl-1-hydroxybutyl-ThPP + CO2 (R07603, EC 1.2.4.4). Catalysed by 2-oxoisovalerate dehydrogenase E1 component subunit alpha: FQV39_16020; 2-oxoisovalerate dehydrogenase E1 component subunit beta: FQV39_16015.
  Enzyme N6-(lipoyl)lysine + 2-Methyl-1-hydroxybutyl-ThPP => [Dihydrolipoyllysine-residue (2-methylpropanoyl)transferase] S-(2-methylbutanoyl)dihydrolipoyllysine + Thiamin diphosphate. 2-Methyl-1-hydroxybutyl-ThPP + Enzyme N6-(lipoyl)lysine <=> [Dihydrolipoyllysine-residue (2-methylpropanoyl)transferase] S-(2-methylbutanoyl)dihydrolipoyllysine + Thiamin diphosphate (R07604, EC 1.2.4.4). Catalysed by 2-oxoisovalerate dehydrogenase E1 component subunit alpha: FQV39_16020; 2-oxoisovalerate dehydrogenase E1 component subunit beta: FQV39_16015.
  [Dihydrolipoyllysine-residue (2-methylpropanoyl)transferase] S-(2-methylbutanoyl)dihydrolipoyllysine => (S)-2-Methylbutanoyl-CoA + Enzyme N6-(dihydrolipoyl)lysine. (S)-2-Methylbutanoyl-CoA + Enzyme N6-(dihydrolipoyl)lysine <=> CoA + [Dihydrolipoyllysine-residue (2-methylpropanoyl)transferase] S-(2-methylbutanoyl)dihydrolipoyllysine (R03174, EC 2.3.1.168). Catalysed by 2-oxoisovalerate dehydrogenase E2 component (dihydrolipoyl transacylase): FQV39_16010.
  (S)-2-Methylbutanoyl-CoA => 2-Methylbut-2-enoyl-CoA. (S)-2-Methylbutanoyl-CoA + Acceptor <=> 2-Methylbut-2-enoyl-CoA + Reduced acceptor (R03172, EC 1.3.8.7). Catalysed by acyl-CoA dehydrogenase: FQV39_07715, FQV39_10060, FQV39_12900, FQV39_18905, FQV39_32470, FQV39_32870, FQV39_06300.
  2-Methylbut-2-enoyl-CoA => (2S,3S)-3-Hydroxy-2-methylbutanoyl-CoA. (2S,3S)-3-Hydroxy-2-methylbutanoyl-CoA <=> 2-Methylbut-2-enoyl-CoA + H2O (R04204, EC 4.2.1.17). Catalysed by enoyl-CoA hydratase: FQV39_18495; 3-hydroxyacyl-CoA dehydrogenase / enoyl-CoA hydratase / 3-hydroxybutyryl-CoA epimerase: FQV39_12600.
  (2S,3S)-3-Hydroxy-2-methylbutanoyl-CoA <=> 2-Methylacetoacetyl-CoA. (2S,3S)-3-Hydroxy-2-methylbutanoyl-CoA + NAD+ <=> 2-Methylacetoacetyl-CoA + NADH + H+ (R04203, EC 1.1.1.35). Catalysed by 3-hydroxyacyl-CoA dehydrogenase / enoyl-CoA hydratase / 3-hydroxybutyryl-CoA epimerase: FQV39_12600.
  Acetyl-CoA <=> Acetoacetyl-CoA. 2 Acetyl-CoA <=> CoA + Acetoacetyl-CoA (R00238, EC 2.3.1.9). Catalysed by acetyl-CoA C-acetyltransferase: FQV39_25135, FQV39_12605, FQV39_17350, FQV39_32810.
  [Dihydrolipoyllysine-residue (2-methylpropanoyl)transferase] S-(2-methylpropanoyl)dihydrolipoyllysine => 2-Methylpropanoyl-CoA + Enzyme N6-(dihydrolipoyl)lysine. 2-Methylpropanoyl-CoA + Enzyme N6-(dihydrolipoyl)lysine <=> CoA + [Dihydrolipoyllysine-residue (2-methylpropanoyl)transferase] S-(2-methylpropanoyl)dihydrolipoyllysine (R02662, EC 2.3.1.168). Catalysed by 2-oxoisovalerate dehydrogenase E2 component (dihydrolipoyl transacylase): FQV39_16010.
  2-Methylpropanoyl-CoA => 2-Methylprop-2-enoyl-CoA. 2-Methylpropanoyl-CoA + Acceptor <=> 2-Methylprop-2-enoyl-CoA + Reduced acceptor (R02661, EC 1.3.8.7). Catalysed by acyl-CoA dehydrogenase: FQV39_07715, FQV39_10060, FQV39_12900, FQV39_18905, FQV39_32470, FQV39_32870, FQV39_06300.
  2-Methylprop-2-enoyl-CoA => (S)-3-Hydroxyisobutyryl-CoA. 2-Methylprop-2-enoyl-CoA + H2O <=> (S)-3-Hydroxyisobutyryl-CoA (R04224, EC 4.2.1.17). Catalysed by enoyl-CoA hydratase: FQV39_18495; 3-hydroxyacyl-CoA dehydrogenase / enoyl-CoA hydratase / 3-hydroxybutyryl-CoA epimerase: FQV39_12600.
  (S)-3-Hydroxyisobutyrate <=> (S)-Methylmalonate semialdehyde. (S)-3-Hydroxyisobutyrate + NAD+ <=> (S)-Methylmalonate semialdehyde + NADH + H+ (R05066, EC 1.1.1.31). Catalysed by 3-hydroxyisobutyrate dehydrogenase: mmsB (FQV39_13250).
  (S)-Methylmalonate semialdehyde => Methylmalonate. (S)-Methylmalonate semialdehyde + NAD+ + H2O <=> Methylmalonate + NADH + H+ (R03869, EC 1.2.1.3). Catalysed by aldehyde dehydrogenase (NAD+): FQV39_31250, FQV39_23310, FQV39_15105, FQV39_08840, FQV39_15975, FQV39_05435, FQV39_31145.
  Methylmalonate => (R)-Methylmalonyl-CoA. Methylmalonate + CoA + ATP <=> (R)-Methylmalonyl-CoA + AMP + Diphosphate (R03383, EC 6.2.1.-). Catalysed by malonyl-CoA/methylmalonyl-CoA synthetase: FQV39_11335.
  3-Methylcrotonyl-CoA <=> 3-Hydroxyisovaleryl-CoA. 3-Hydroxyisovaleryl-CoA <=> 3-Methylcrotonyl-CoA + H2O (R04137, EC 4.2.1.17). Catalysed by enoyl-CoA hydratase: FQV39_18495; 3-hydroxyacyl-CoA dehydrogenase / enoyl-CoA hydratase / 3-hydroxybutyryl-CoA epimerase: FQV39_12600.
  Acetoacetate <=> Acetoacetyl-CoA. Succinyl-CoA + Acetoacetate <=> Succinate + Acetoacetyl-CoA (R00410, EC 2.8.3.5). Catalysed by 3-oxoacid CoA-transferase subunit A: FQV39_22365, FQV39_09855, FQV39_13475; 3-oxoacid CoA-transferase subunit B: FQV39_22360, FQV39_09850, FQV39_13480.
  L-Valine <=> 3-Methyl-2-oxobutanoic acid. L-Valine + 2-Oxoglutarate <=> 3-Methyl-2-oxobutanoic acid + L-Glutamate (R01214, EC 2.6.1.42). Catalysed by branched-chain amino acid aminotransferase: FQV39_11875, FQV39_26920.
  L-Valine <=> 3-Methyl-2-oxobutanoic acid. L-Valine + H2O + NAD+ <=> 3-Methyl-2-oxobutanoic acid + Ammonia + NADH + H+ (R01434, EC 1.4.1.9). Catalysed by leucine dehydrogenase: FQV39_29280.
  2-Methyl-3-oxopropanoate => Propanoyl-CoA. 2-Methyl-3-oxopropanoate + CoA + NAD+ <=> Propanoyl-CoA + CO2 + NADH + H+ (R00922, EC 1.2.1.27). Catalysed by malonate-semialdehyde dehydrogenase (acetylating) / methylmalonate-semialdehyde dehydrogenase: FQV39_13230.
  L-Isoleucine <=> (S)-3-Methyl-2-oxopentanoic acid. L-Isoleucine + 2-Oxoglutarate <=> (S)-3-Methyl-2-oxopentanoic acid + L-Glutamate (R02199, EC 2.6.1.42). Catalysed by branched-chain amino acid aminotransferase: FQV39_11875, FQV39_26920.
  L-3-Aminoisobutanoate <=> (S)-Methylmalonate semialdehyde. L-Alanine + (S)-Methylmalonate semialdehyde <=> Pyruvate + L-3-Aminoisobutanoate (R04187, EC 2.6.1.18). Catalysed by beta-alanine--pyruvate transaminase: FQV39_12585, FQV39_18010.
  L-3-Aminoisobutanoate <=> (S)-Methylmalonate semialdehyde. L-3-Aminoisobutanoate + 2-Oxoglutarate <=> (S)-Methylmalonate semialdehyde + L-Glutamate (R04188, EC 2.6.1.22). Catalysed by 4-aminobutyrate aminotransferase / (S)-3-amino-2-methylpropionate transaminase / 5-aminovalerate transaminase: FQV39_04270.

Modules complete in this genome:
  Propanoyl-CoA metabolism, propanoyl-CoA => succinyl-CoA (M00741)
